AUG15_reduced_model_CF_WT_P4_Bio141 (LewisLabUCSD/iCHO3K): LYSINE METABOLISM
Organism: an organism or community that the file does not name
12 reactions and 36 genes.

1. Delta-1-Piperideine-6-carboxylate dehydrogenase
   h2o + nicotinamide adenine dinucleotide + 2,3,4,5-tetrahydropyridine-2-carboxylate ⇌ 2 proton + nicotinamide adenine dinucleotide - reduced + l 2 aminoadipate 6 semialdehyde c6h11no3  (cytosol)
   Genes: Aldh7a1

2. AAPSAS
   proton + h2o + 2,3,4,5-tetrahydropyridine-2-carboxylate ⇌ l 2 aminoadipate 6 semialdehyde c6h11no3  (cytosol)
   Genes: Aldh7a1

3. HMR 6975
   s-adenosyl-l-methionine + peptidyl-l-lysine → s-adenosyl-l-homocysteine + protein n6-methyl-l-lysine  (cytosol)
   Genes: Kmt2e or Kmt2c or Setd1a or Suv39h1 or Dot1l or Kmt2b or Nsd2 or Kmt5b or Ash1l or Kmt2a or Kmt5c or Setdb2 or Setd1b or Setdb1 or Setd7 or Nsd3 or Suv39h2 or Nsd1 or Kmt2d or Ehmt1 or Setd2 or Kmt5a or Smyd3 or Ehmt2

4. S-Adenosyl-L-Methionine:Cytochrome-C-L-Lysine N6-Methyltransferase
   s-adenosyl-l-methionine + protein n6-methyl-l-lysine → s-adenosyl-l-homocysteine + protein n6,n6-dimethyl-l-lysine  (cytosol)
   Genes: Kmt2e or Kmt2c or Setd1a or Suv39h1 or Dot1l or Kmt2b or Nsd2 or Kmt5b or Ash1l or Kmt2a or Kmt5c or Setdb2 or Setd1b or Setdb1 or Setd7 or Nsd3 or Suv39h2 or Nsd1 or Kmt2d or Ehmt1 or Setd2 or Kmt5a or Smyd3 or Ehmt2

5. S-Adenosyl-L-Methionine:Cytochrome-C-L-Lysine N6-Methyltransferase
   s-adenosyl-l-methionine + protein n6,n6-dimethyl-l-lysine → s-adenosyl-l-homocysteine + protein n6,n6,n6-trimethyl-l-lysine  (cytosol)
   Genes: Kmt2e or Kmt2c or Setd1a or Suv39h1 or Dot1l or Kmt2b or Nsd2 or Kmt5b or Ash1l or Kmt2a or Kmt5c or Setdb2 or Setd1b or Setdb1 or Setd7 or Nsd3 or Suv39h2 or Nsd1 or Kmt2d or Ehmt1 or Setd2 or Kmt5a or Smyd3 or Ehmt2

6. Signal Peptidase I
   h2o + protein n6,n6,n6-trimethyl-l-lysine → proton + n6,n6,n6-trimethyl-l-lysine  (cytosol)
   Genes: Spcs1 or Spcs2 or LOC100766720 or Sec11a or Sec11c

7. trimethyllysine dioxygenase, EC 1.14.11.8
   o2 + 2-oxoglutarate + n6,n6,n6-trimethyl-l-lysine → co2 + succinate + 3-hydroxy-n6,n6,n6-trimethyl-l-lysine  (cytosol)
   Genes: Tmlhe

8. glycine hydroxymethyltransferase, EC 4.1.2.-
   proton + 3-hydroxy-n6,n6,n6-trimethyl-l-lysine → glycine + 4-trimethylammoniobutanal  (cytosol)
   Genes: Shmt1

9. 4-trimethylaminobutyraldehyde dehydrogenase, EC 1.2.1.47
   h2o + nicotinamide adenine dinucleotide + 4-trimethylammoniobutanal → 2 proton + nicotinamide adenine dinucleotide - reduced + 4-trimethylammoniobutanoate  (cytosol)
   Genes: Aldh9a1

10. 4-Trimethylammoniobutanoate,2-oxoglutarate:oxygen oxidoreductase (3-hydroxylating), EC 1.14.11.1
   o2 + 2-oxoglutarate + 4-trimethylammoniobutanoate → co2 + succinate + l-carnitine  (cytosol)
   Genes: Bbox1

11. N6-(L-1,3-Dicarboxypropyl)-L-lysine:NAD+ oxidoreductase; N6-(L-1,3-Dicarboxypropyl)-L-lysine:NAD+ oxidoreductase (L-glutamate-forming) Lysine degradation EC:1.5.1.9
   h2o + nicotinamide adenine dinucleotide + l-saccharopinate(1-) ⇌ proton + l-glutamate(1-) + nicotinamide adenine dinucleotide - reduced + l 2 aminoadipate 6 semialdehyde c6h11no3  (mitochondrion)
   Genes: Sccpdh or Aass

12. saccharopine dehydrogenase (NAD, L-glutamate forming), mitochondrial, EC 1.5.1.10, 1.5.1.9
   h2o + nicotinamide adenine dinucleotide phosphate + l-saccharopinate(1-) → proton + l-glutamate(1-) + nicotinamide adenine dinucleotide phosphate - reduced + l 2 aminoadipate 6 semialdehyde c6h11no3  (mitochondrion)
   Genes: Sccpdh or Aass